filtered-Reactions.tbl (DriesClose/Validation-PaRMMoSaHN): salinosporamide A biosynthesis
Organism: an organism or community that the file does not name
11 reactions and 2 genes.

reaction | equation | compartment | EC | gene rule | PMID
Adenosine:phosphate alpha-D-ribosyltransferase | Phosphate + Adenosine <-> Adenine + Ribose 1-phosphate | cytosol | 2.4.2.1 | BCPNCO_10610 | -
Deoxyadenosine:orthophosphate ribosyltransferase | Phosphate + Deoxyadenosine <-> Adenine + deoxyribose-1-phosphate | cytosol | 2.4.2.1 | BCPNCO_10610 | -
Deoxyguanosine:orthophosphate ribosyltransferase | Phosphate + Deoxyguanosine <-> Guanine + deoxyribose-1-phosphate | cytosol | 2.4.2.2, 2.4.2.4 | BCPNCO_08025 or BCPNCO_10610 | -
guanosine:phosphate alpha-D-ribosyltransferase | Phosphate + Guanosine <-> Ribose 1-phosphate + Guanine | cytosol | 2.4.2.1 | BCPNCO_10610 | -
inosine:phosphate alpha-D-ribosyltransferase | Phosphate + Inosine <-> Ribose 1-phosphate + HYXN | cytosol | 2.4.2.1 | BCPNCO_10610 | -
Deoxyinosine:orthophosphate ribosyltransferase | Phosphate + Deoxyinosine <-> HYXN + deoxyribose-1-phosphate | cytosol | 2.4.2.2, 2.4.2.4 | BCPNCO_08025 or BCPNCO_10610 | -
deoxyuridine:orthophosphate 2-deoxy-D-ribosyltransferase | Phosphate + Deoxyuridine <-> Uracil + deoxyribose-1-phosphate | cytosol | 2.4.2.2, 2.4.2.4 | BCPNCO_08025 or BCPNCO_10610 | -
purine-nucleoside:phosphate ribosyltransferase | Phosphate + Nebularine <-> Ribose 1-phosphate + Purine | cytosol | 2.4.2.1 | BCPNCO_10610 | -
N-Ribosylnicotinamide:orthophosphate ribosyltransferase | Phosphate + N-Ribosylnicotinamide -> H+ + Ribose 1-phosphate + Nicotinamide | cytosol | 2.4.2.1 | BCPNCO_10610 | -
Nicotinate D-ribonucleoside:orthophosphate ribosyltransferase | Phosphate + Nicotinate D-ribonucleoside -> H+ + Ribose 1-phosphate + Niacin | cytosol | 2.4.2.1 | BCPNCO_10610 | -
Xanthosine:orthophosphate ribosyltransferase | Phosphate + Xanthosine -> Ribose 1-phosphate + XAN | cytosol | 2.4.2.1 | BCPNCO_10610 | -